A KEGG organism pathway
Organism: Cycloclasticus sp. PY97N (Prokaryotes > Bacteria > other Gammaproteobacteria > Cycloclasticus)
Genes are placed on KEGG's reference pathway by orthology. The organism may not use every step.
Only part of this genome's gene assignments is listed here.

[Reactions]
  Malonyl-CoA + Acyl-carrier protein => Malonyl-[acyl-carrier protein]. Malonyl-CoA + Acyl-carrier protein <=> CoA + Malonyl-[acyl-carrier protein] (R01626, EC 2.3.1.39). Catalysed by [acyl-carrier-protein] S-malonyltransferase: fabD (CPC19_05965).

Name of this pathway: Mycolic acid biosynthesis - Cycloclasticus sp. PY97N
KEGG pathway cyy00074
Class: Metabolism > Lipid metabolism
